acetyl-CoA fermentation to butanoate II in an organism or community that the file does not name
Subsystem of Generated by homology with MetaCyc database (JunGeng/Microbiota-D3), a genome-scale metabolic model of an organism or community that the file does not name. It holds 3 reactions and 3 genes.

- butanoyl-CoA + ETF-Oxidized + H+ ⇌ crotonyl-CoA + ETF-Reduced in the system. butyryl-CoA dehydrogenase;butanoyl-CoA dehydrogenase (EC 1.3.8.1), encoded by WP_012741637.1. PMID 13130521, 13319294, 13130522, 7601336.
- acetate + butanoyl-CoA ⇌ acetyl-CoA + butanoate in the system. acetate CoA-transferase (EC 2.8.3.1, 2.8.3.8), encoded by WP_012743830.1.
- 2 acetyl-CoA ⇌ acetoacetyl-CoA + coenzyme A in the system. acetyl-CoA C-acetyltransferase;acetoacetyl-CoA thiolase;acetyl-CoA acetyltransferase;acetoacetyl-CoA beta-ketothiolase (EC 2.3.1.9), encoded by WP_012741635.1.

Genes: WP_012741635.1, WP_012741637.1, WP_012743830.1